One subsystem of AGORA2 Streptococcus agalactiae MRI Z1 213, a genome-scale metabolic model of Streptococcus agalactiae MRI Z1 213, version 2.01: 5 reactions and 4 genes.

- L-Glutamate 5-semialdehyde → 1-Pyrroline-5-carboxylate + H2O + H+ in the cytosol. L-Glutamate 5-Semialdehyde Dehydratase (Spontaneous), no gene assigned. Rhea 28237; KEGG R03314; MetaNetX MNXR99897.
- L-arginine + Glycine ⇌ guanidinoacetic acid + Ornithine in the cytosol. Glycine Amidinotransferase, Cytosolic (EC 2.1.4.1), encoded by SAG0161_RS113570 or SAG0161_RS122800. MetaNetX MNXR100312.
- Carbamoyl phosphate + Ornithine ⇌ L-citrulline + H+ + phosphate in the cytosol. ornithine carbamoyltransferase (EC 2.1.3.3), encoded by 1154876.3.693_21.peg or 1154876.3.733_21.peg. MetaNetX MNXR51003.
- H+ + Ornithine → CO2 + Putrescine in the cytosol. Ornithine Decarboxylase (EC 4.1.1.17), no gene assigned. Rhea 22967; KEGG R00670; MetaNetX MNXR102209.
- S-Adenosylmethioninamine + Putrescine → 5-Methylthioadenosine + H+ + Spermidine in the cytosol. Spermidine Synthase (EC 2.5.1.16), no gene assigned. KEGG R01920; MetaNetX MNXR95860.

Subsystem: Urea cycle